Fatty acid synthesis in Staphylococcus aureus M0279
Subsystem of AGORA2 Staphylococcus aureus M0279, a genome-scale metabolic model of Staphylococcus aureus M0279, version 2.01. It holds 124 reactions and 11 genes.

- 2-methylpropionyl-ACP,isobutyryl-ACP + proton + Malonyl-[acyl-carrier protein] -> 4-methyl-3-oxo-pentanoyl-ACP + acyl carrier protein + Carbon dioxide in the cytosol. 2-methylpropionyl-ACPmalonyl-[acyl-carrier-protein] C-acyltransferase (decarboxylating) (EC 2.3.1.41), encoded by B959_RS06340 and B959_RS06335.
- 4-methyl-3-oxo-pentanoyl-ACP + proton + Nicotinamide adenine dinucleotide phosphate - reduced <-> 4-methyl-3-hydroxy-pentanoyl-ACP + Nicotinamide adenine dinucleotide phosphate in the cytosol. 4-methyl-3-oxo-pentanoyl-ACPNADP+ oxidoreductase (EC 1.1.1.100), encoded by B959_RS07555.
- 3-methylbutanoyl-ACP,isovaleryl-ACP + proton + Malonyl-[acyl-carrier protein] -> 5-methyl-3-oxo-hexanoyl-ACP + acyl carrier protein + Carbon dioxide in the cytosol. 3-methylbutanoyl-ACPmalonyl-[acyl-carrier-protein] C-acyltransferase (decarboxylating) (EC 2.3.1.41), encoded by B959_RS06340 and B959_RS06335.
- 5-methyl-3-oxo-hexanoyl-ACP + proton + Nicotinamide adenine dinucleotide phosphate - reduced <-> 5-methyl-3-hydroxy-hexanoyl-ACP + Nicotinamide adenine dinucleotide phosphate in the cytosol. 5-methyl-3-oxo-hexanoyl-ACPNADP+ oxidoreductase (EC 1.1.1.100), encoded by B959_RS07555.
- 5-methyl-3-hydroxy-hexanoyl-ACP -> 5-methyl-trans-hex-2-enoyl-ACP + Water in the cytosol. 5-methyl-3-hydroxy-hexanoyl-ACP hydro-lyase (EC 4.2.1.59), no gene assigned.
- 5-methyl-trans-hex-2-enoyl-ACP + proton + Nicotinamide adenine dinucleotide - reduced -> 5-methyl-hexanoyl-ACP + Nicotinamide adenine dinucleotide in the cytosol. 5-methyl-trans-hex-2-enoyl-ACPNAD+ oxidoreductase (A-specific) (EC 1.3.1.9), encoded by B959_RS06470.
- 5-methyl-hexanoyl-ACP + proton + Malonyl-[acyl-carrier protein] -> 7-methyl-3-oxo-octanoyl-ACP + acyl carrier protein + Carbon dioxide in the cytosol. 5-methyl-hexanoyl-ACPmalonyl-[acyl-carrier-protein] C-acyltransferase (decarboxylating) (EC 2.3.1.41), encoded by B959_RS06340 and B959_RS06335.
- 7-methyl-3-oxo-octanoyl-ACP + proton + Nicotinamide adenine dinucleotide phosphate - reduced <-> 7-methyl-3-hydroxy-octanoyl-ACP + Nicotinamide adenine dinucleotide phosphate in the cytosol. 7-methyl-3-oxo-octanoyl-ACPNADP+ oxidoreductase (EC 1.1.1.100), encoded by B959_RS07555.
- 7-methyl-3-hydroxy-octanoyl-ACP -> 7-methyl-trans-oct-2-enoyl-ACP + Water in the cytosol. 7-methyl-3-hydroxy-octanoyl-ACP hydro-lyase (EC 4.2.1.59), no gene assigned.
- 7-methyl-trans-oct-2-enoyl-ACP + proton + Nicotinamide adenine dinucleotide - reduced -> 7-methyl-octanoyl-ACP + Nicotinamide adenine dinucleotide in the cytosol. 7-methyl-trans-oct-2-enoyl-ACPNAD+ oxidoreductase (A-specific) (EC 1.3.1.9), encoded by B959_RS06470.
- 7-methyl-octanoyl-ACP + proton + Malonyl-[acyl-carrier protein] -> 9-methyl-3-oxo-decanoyl-ACP + acyl carrier protein + Carbon dioxide in the cytosol. 7-methyl-octanoyl-ACPmalonyl-[acyl-carrier-protein] C-acyltransferase (decarboxylating) (EC 2.3.1.41), encoded by B959_RS06340 and B959_RS06335.
- 9-methyl-3-oxo-decanoyl-ACP + proton + Nicotinamide adenine dinucleotide phosphate - reduced <-> 9-methyl-3-hydroxy-decanoyl-ACP + Nicotinamide adenine dinucleotide phosphate in the cytosol. 9-methyl-3-oxo-decanoyl-ACPNADP+ oxidoreductase (EC 1.1.1.100), encoded by B959_RS07555.
- 9-methyl-3-hydroxy-decanoyl-ACP -> 9-methyl-trans-dec-2-enoyl-ACP + Water in the cytosol. 9-methyl-3-hydroxy-decanoyl-ACP hydro-lyase (EC 4.2.1.59), no gene assigned.
- 9-methyl-trans-dec-2-enoyl-ACP + proton + Nicotinamide adenine dinucleotide - reduced -> 9-methyl-decanoyl-ACP + Nicotinamide adenine dinucleotide in the cytosol. 9-methyl-trans-dec-2-enoyl-ACPNAD+ oxidoreductase (A-specific) (EC 1.3.1.9), encoded by B959_RS06470.
- 9-methyl-decanoyl-ACP + proton + Malonyl-[acyl-carrier protein] -> 11-methyl-3-oxo-dodecanoyl-ACP + acyl carrier protein + Carbon dioxide in the cytosol. 9-methyl-decanoyl-ACPmalonyl-[acyl-carrier-protein] C-acyltransferase (decarboxylating) (EC 2.3.1.41), encoded by B959_RS06340 and B959_RS06335.
- 11-methyl-3-oxo-dodecanoyl-ACP + proton + Nicotinamide adenine dinucleotide phosphate - reduced <-> 11-methyl-3-hydroxy-dodecanoyl-ACP + Nicotinamide adenine dinucleotide phosphate in the cytosol. 11-methyl-3-oxo-dodecanoyl-ACPNADP+ oxidoreductase (EC 1.1.1.100), encoded by B959_RS07555.
- 11-methyl-3-hydroxy-dodecanoyl-ACP -> 11-methyl-trans-dodec-2-enoyl-ACP + Water in the cytosol. 11-methyl-3-hydroxy-dodecanoyl-ACP hydro-lyase (EC 4.2.1.59), no gene assigned.
- 11-methyl-trans-dodec-2-enoyl-ACP + proton + Nicotinamide adenine dinucleotide - reduced -> 11-methyl-dodecanoyl-ACP + Nicotinamide adenine dinucleotide in the cytosol. 11-methyl-trans-dodec-2-enoyl-ACPNAD+ oxidoreductase (A-specific) (EC 1.3.1.9), encoded by B959_RS06470.
- 11-methyl-dodecanoyl-ACP + proton + Malonyl-[acyl-carrier protein] -> 13-methyl-3-oxo-tetra-decanoyl-ACP + acyl carrier protein + Carbon dioxide in the cytosol. 11-methyl-dodecanoyl-ACPmalonyl-[acyl-carrier-protein] C-acyltransferase (decarboxylating) (EC 2.3.1.41), encoded by B959_RS06335 and B959_RS06340.
- 13-methyl-3-oxo-tetra-decanoyl-ACP + proton + Nicotinamide adenine dinucleotide phosphate - reduced <-> 13-methyl-3-hydroxy-tetra-decanoyl-ACP + Nicotinamide adenine dinucleotide phosphate in the cytosol. 13-methyl-3-oxo-tetra-decanoyl-ACPNADP+ oxidoreductase (EC 1.1.1.100), encoded by B959_RS07555.
- 13-methyl-3-hydroxy-tetra-decanoyl-ACP -> 13-methyl-trans-tetra-dec-2-enoyl-ACP + Water in the cytosol. 13-methyl-3-hydroxy-tetra-decanoyl-ACP hydro-lyase (EC 4.2.1.59), no gene assigned.
- 13-methyl-trans-tetra-dec-2-enoyl-ACP + proton + Nicotinamide adenine dinucleotide - reduced -> 13-methyl-tetra-decanoyl-ACP + Nicotinamide adenine dinucleotide in the cytosol. 13-methyl-trans-tetra-dec-2-enoyl-ACPNAD+ oxidoreductase (A-specific) (EC 1.3.1.9), encoded by B959_RS06470.
- 13-methyl-tetra-decanoyl-ACP + proton + Malonyl-[acyl-carrier protein] -> 15-methyl-3-oxo-hexa-decanoyl-ACP + acyl carrier protein + Carbon dioxide in the cytosol. 13-methyl-tetra-decanoyl-ACPmalonyl-[acyl-carrier-protein] C-acyltransferase (decarboxylating) (EC 2.3.1.41), encoded by B959_RS06340 and B959_RS06335.
- 15-methyl-3-oxo-hexa-decanoyl-ACP + proton + Nicotinamide adenine dinucleotide phosphate - reduced <-> 15-methyl-3-hydroxy-hexa-decanoyl-ACP + Nicotinamide adenine dinucleotide phosphate in the cytosol. 15-methyl-3-oxo-hexa-decanoyl-ACPNADP+ oxidoreductase (EC 1.1.1.100), encoded by B959_RS07555.
- 15-methyl-3-hydroxy-hexa-decanoyl-ACP -> 15-methyl-trans-hexa-dec-2-enoyl-ACP + Water in the cytosol. 15-methyl-3-hydroxy-hexa-decanoyl-ACP hydro-lyase (EC 4.2.1.59), no gene assigned.
- 15-methyl-trans-hexa-dec-2-enoyl-ACP + proton + Nicotinamide adenine dinucleotide - reduced -> 15-methyl-hexa-decanoyl-ACP + Nicotinamide adenine dinucleotide in the cytosol. 15-methyl-trans-hexa-dec-2-enoyl-ACPNAD+ oxidoreductase (A-specific) (EC 1.3.1.9), encoded by B959_RS06470.
- 2-methylbutanoyl-ACP,2-methylbutyryl-ACP + proton + Malonyl-[acyl-carrier protein] -> 4-methyl-3-oxo-hexanoyl-ACP + acyl carrier protein + Carbon dioxide in the cytosol. 4-methyl-3-oxo-hexanoyl-ACPmalonyl-[acyl-carrier-protein] C-acyltransferase (decarboxylating) (EC 2.3.1.41), encoded by B959_RS06335 and B959_RS06340.
- 4-methyl-3-oxo-hexanoyl-ACP + proton + Nicotinamide adenine dinucleotide phosphate - reduced <-> 4-methyl-3-hydroxy-hexanoyl-ACP + Nicotinamide adenine dinucleotide phosphate in the cytosol. 4-methyl-3-oxo-hexanoyl-ACPNADP+ oxidoreductase (EC 1.1.1.100), encoded by B959_RS07555.
- 4-methyl-3-hydroxy-hexanoyl-ACP -> 4-methyl-trans-hex-2-enoyl-ACP + Water in the cytosol. 4-methyl-3-hydroxy-hexanoyl-ACP hydro-lyase (EC 4.2.1.59), no gene assigned.
- 4-methyl-trans-hex-2-enoyl-ACP + proton + Nicotinamide adenine dinucleotide - reduced -> 4-methyl-hexanoyl-ACP + Nicotinamide adenine dinucleotide in the cytosol. 4-methyl-trans-hex-2-enoyl-ACPNAD+ oxidoreductase (A-specific) (EC 1.3.1.9), encoded by B959_RS06470.
- 4-methyl-hexanoyl-ACP + proton + Malonyl-[acyl-carrier protein] -> 6-methyl-3-oxo-octanoyl-ACP + acyl carrier protein + Carbon dioxide in the cytosol. 4-methyl-hexanoyl-ACPmalonyl-[acyl-carrier-protein] C-acyltransferase (decarboxylating) (EC 2.3.1.41), encoded by B959_RS06340 and B959_RS06335.
- 6-methyl-3-oxo-octanoyl-ACP + proton + Nicotinamide adenine dinucleotide phosphate - reduced <-> 6-methyl-3-hydroxy-octanoyl-ACP + Nicotinamide adenine dinucleotide phosphate in the cytosol. 6-methyl-3-oxo-octanoyl-ACPNADP+ oxidoreductase (EC 1.1.1.100), encoded by B959_RS07555.
- 6-methyl-3-hydroxy-octanoyl-ACP -> 6-methyl-trans-oct-2-enoyl-ACP + Water in the cytosol. 6-methyl-3-hydroxy-octanoyl-ACP hydro-lyase (EC 4.2.1.59), no gene assigned.
- 6-methyl-trans-oct-2-enoyl-ACP + proton + Nicotinamide adenine dinucleotide - reduced -> 6-methyl-octanoyl-ACP + Nicotinamide adenine dinucleotide in the cytosol. 6-methyl-trans-oct-2-enoyl-ACPNAD+ oxidoreductase (A-specific) (EC 1.3.1.9), encoded by B959_RS06470.
- 6-methyl-octanoyl-ACP + proton + Malonyl-[acyl-carrier protein] -> 8-methyl-3-oxo-decanoyl-ACP + acyl carrier protein + Carbon dioxide in the cytosol. 6-methyl-octanoyl-ACPmalonyl-[acyl-carrier-protein] C-acyltransferase (decarboxylating) (EC 2.3.1.41), encoded by B959_RS06340 and B959_RS06335.
- 8-methyl-3-oxo-decanoyl-ACP + proton + Nicotinamide adenine dinucleotide phosphate - reduced <-> 8-methyl-3-hydroxy-decanoyl-ACP + Nicotinamide adenine dinucleotide phosphate in the cytosol. 8-methyl-3-oxo-decanoyl-ACPNADP+ oxidoreductase (EC 1.1.1.100), encoded by B959_RS07555.
- 8-methyl-3-hydroxy-decanoyl-ACP -> 8-methyl-trans-dec-2-enoyl-ACP + Water in the cytosol. 8-methyl-3-hydroxy-decanoyl-ACP hydro-lyase (EC 4.2.1.59), no gene assigned.
- 8-methyl-trans-dec-2-enoyl-ACP + proton + Nicotinamide adenine dinucleotide - reduced -> 8-methyl-decanoyl-ACP + Nicotinamide adenine dinucleotide in the cytosol. 8-methyl-trans-dec-2-enoyl-ACPNAD+ oxidoreductase (A-specific) (EC 1.3.1.9), encoded by B959_RS06470.
- 8-methyl-decanoyl-ACP + proton + Malonyl-[acyl-carrier protein] -> 10-methyl-3-oxo-dodecanoyl-ACP + acyl carrier protein + Carbon dioxide in the cytosol. 8-methyl-decanoyl-ACPmalonyl-[acyl-carrier-protein] C-acyltransferase (decarboxylating) (EC 2.3.1.41), encoded by B959_RS06340 and B959_RS06335.
- 10-methyl-3-oxo-dodecanoyl-ACP + proton + Nicotinamide adenine dinucleotide phosphate - reduced <-> 10-methyl-3-hydroxy-dodecanoyl-ACP + Nicotinamide adenine dinucleotide phosphate in the cytosol. 10-methyl-3-oxo-dodecanoyl-ACPNADP+ oxidoreductase (EC 1.1.1.100), encoded by B959_RS07555.
- 10-methyl-3-hydroxy-dodecanoyl-ACP -> 10-methyl-trans-dodec-2-enoyl-ACP + Water in the cytosol. 10-methyl-3-hydroxy-dodecanoyl-ACP hydro-lyase (EC 4.2.1.59), no gene assigned.
- 10-methyl-trans-dodec-2-enoyl-ACP + proton + Nicotinamide adenine dinucleotide - reduced -> 10-methyl-dodecanoyl-ACP + Nicotinamide adenine dinucleotide in the cytosol. 10-methyl-trans-dodec-2-enoyl-ACPNAD+ oxidoreductase (A-specific) (EC 1.3.1.9), encoded by B959_RS06470.
- 10-methyl-dodecanoyl-ACP + proton + Malonyl-[acyl-carrier protein] -> 12-methyl-3-oxo-tetra-decanoyl-ACP + acyl carrier protein + Carbon dioxide in the cytosol. 10-methyl-dodecanoyl-ACPmalonyl-[acyl-carrier-protein] C-acyltransferase (decarboxylating) (EC 2.3.1.41), encoded by B959_RS06340 and B959_RS06335.
- 12-methyl-3-oxo-tetra-decanoyl-ACP + proton + Nicotinamide adenine dinucleotide phosphate - reduced <-> 12-methyl-3-hydroxy-tetra-decanoyl-ACP + Nicotinamide adenine dinucleotide phosphate in the cytosol. 12-methyl-3-oxo-tetra-decanoyl-ACPNADP+ oxidoreductase (EC 1.1.1.100), encoded by B959_RS07555.
- 12-methyl-3-hydroxy-tetra-decanoyl-ACP -> 12-methyl-trans-tetra-dec-2-enoyl-ACP + Water in the cytosol. 12-methyl-3-hydroxy-tetra-decanoyl-ACP hydro-lyase (EC 4.2.1.59), no gene assigned.
- 12-methyl-trans-tetra-dec-2-enoyl-ACP + proton + Nicotinamide adenine dinucleotide - reduced -> 12-methyl-tetra-decanoyl-ACP + Nicotinamide adenine dinucleotide in the cytosol. 12-methyl-trans-tetra-dec-2-enoyl-ACPNAD+ oxidoreductase (A-specific) (EC 1.3.1.9), encoded by B959_RS06470.
- 12-methyl-tetra-decanoyl-ACP + proton + Malonyl-[acyl-carrier protein] -> 14-methyl-3-oxo-hexa-decanoyl-ACP + acyl carrier protein + Carbon dioxide in the cytosol. 12-methyl-tetra-decanoyl-ACPmalonyl-[acyl-carrier-protein] C-acyltransferase (decarboxylating) (EC 2.3.1.41), encoded by B959_RS06335 and B959_RS06340.
- 14-methyl-3-oxo-hexa-decanoyl-ACP + proton + Nicotinamide adenine dinucleotide phosphate - reduced <-> 14-methyl-3-hydroxy-hexa-decanoyl-ACP + Nicotinamide adenine dinucleotide phosphate in the cytosol. 14-methyl-3-oxo-hexa-decanoyl-ACPNADP+ oxidoreductase (EC 1.1.1.100), encoded by B959_RS07555.
- 14-methyl-3-hydroxy-hexa-decanoyl-ACP -> 14-methyl-trans-hexa-dec-2-enoyl-ACP + Water in the cytosol. 14-methyl-3-hydroxy-hexa-decanoyl-ACP hydro-lyase (EC 4.2.1.59), no gene assigned.
- 14-methyl-trans-hexa-dec-2-enoyl-ACP + proton + Nicotinamide adenine dinucleotide - reduced -> 14-methyl-hexa-decanoyl-ACP + Nicotinamide adenine dinucleotide in the cytosol. 14-methyl-trans-hexa-dec-2-enoyl-ACPNAD+ oxidoreductase (A-specific) (EC 1.3.1.9), encoded by B959_RS06470.
- proton + Nicotinamide adenine dinucleotide - reduced + trans-Oct-2-enoyl-CoA -> Nicotinamide adenine dinucleotide + Octanoyl-CoA (n-C8:0CoA) in the cytosol. acyl-CoA dehydrogenase (octanoyl-CoA), reversed (EC 1.3.8.7, 1.3.8.8), encoded by B959_RS15915 or B959_RS13045.
- trans-Dec-2-enoyl-CoA + proton + Nicotinamide adenine dinucleotide - reduced -> Decanoyl-CoA (n-C10:0CoA) + Nicotinamide adenine dinucleotide in the cytosol. acyl-CoA dehydrogenase (decanoyl-CoA), reversed (EC 1.3.8.7, 1.3.8.8), encoded by B959_RS13045 or B959_RS15915.
- trans-Dodec-2-enoyl-CoA + proton + Nicotinamide adenine dinucleotide - reduced -> Dodecanoyl-CoA (n-C12:0CoA) + Nicotinamide adenine dinucleotide in the cytosol. acyl-CoA dehydrogenase (dodecanoyl-CoA), reversed (EC 1.3.8.7, 1.3.8.8), encoded by B959_RS13045 or B959_RS15915.
- proton + Nicotinamide adenine dinucleotide - reduced + trans-Tetradec-2-enoyl-CoA -> Nicotinamide adenine dinucleotide + Tetradecanoyl-CoA (n-C14:0CoA) in the cytosol. acyl-CoA dehydrogenase (tetradecanoyl-CoA), reversed (EC 1.3.8.7, 1.3.8.8), encoded by B959_RS15915 or B959_RS13045.
- proton + trans-Hexadec-2-enoyl-CoA + Nicotinamide adenine dinucleotide - reduced -> Nicotinamide adenine dinucleotide + Palmitoyl-CoA (n-C16:0CoA) in the cytosol. acyl-CoA dehydrogenase (hexadecanoyl-CoA), irreversible (EC 1.3.8.7, 1.3.8.8), encoded by B959_RS15915 or B959_RS13045.
- 10-methyl-trans-undec-2-enoyl-ACP + proton + Nicotinamide adenine dinucleotide - reduced -> 10-methyl-undecanoyl-ACP + Nicotinamide adenine dinucleotide in the cytosol. 10-methyl-trans-undec-2-enoyl-ACPNAD+ oxidoreductase (A-specific) (EC 1.3.1.9), encoded by B959_RS06470.
- 10-methyl-undecanoyl-ACP + proton + Malonyl-[acyl-carrier protein] -> 12-methyl-3-oxo-tridecanoyl-ACP + acyl carrier protein + Carbon dioxide in the cytosol. 10-methyl-undecanoyl-ACPmalonyl-[acyl-carrier-protein] C-acyltransferase (decarboxylating) (EC 2.3.1.41), encoded by B959_RS06335 and B959_RS06340.
- 12-methyl-3-oxo-tridecanoyl-ACP + proton + Nicotinamide adenine dinucleotide phosphate - reduced <-> 12-methyl-3-hydroxy-tridecanoyl-ACP + Nicotinamide adenine dinucleotide phosphate in the cytosol. 12-methyl-3-oxo-tridecanoyl-ACPNADP+ oxidoreductase (EC 1.1.1.100), encoded by B959_RS07555.
- 12-methyl-trans-tridec-2-enoyl-ACP + proton + Nicotinamide adenine dinucleotide - reduced -> 12-methyl-tridecanoyl-ACP + Nicotinamide adenine dinucleotide in the cytosol. 12-methyl-trans-tridec-2-enoyl-ACPNAD+ oxidoreductase (A-specific) (EC 1.3.1.9), encoded by B959_RS06470.
- 12-methyl-tridecanoyl-ACP + proton + Malonyl-[acyl-carrier protein] -> 14-methyl-3-oxo-pentadecanoyl-ACP + acyl carrier protein + Carbon dioxide in the cytosol. 12-methyl-tridecanoyl-ACPmalonyl-[acyl-carrier-protein] C-acyltransferase (decarboxylating) (EC 2.3.1.41), encoded by B959_RS06340 and B959_RS06335.
- 14-methyl-3-oxo-pentadecanoyl-ACP + proton + Nicotinamide adenine dinucleotide phosphate - reduced <-> 14-methyl-3-hydroxy-pentadecanoyl-ACP + Nicotinamide adenine dinucleotide phosphate in the cytosol. 14-methyl-3-oxo-pentadecanoyl-ACPNADP+ oxidoreductase (EC 1.1.1.100), encoded by B959_RS07555.
- 14-methyl-trans-pentadec-2-enoyl-ACP + proton + Nicotinamide adenine dinucleotide - reduced -> 14-methyl-pentadecanoyl-ACP + Nicotinamide adenine dinucleotide in the cytosol. 14-methyl-trans-pentadec-2-enoyl-ACPNAD+ oxidoreductase (A-specific) (EC 1.3.1.9), encoded by B959_RS06470.
- 4-methyl-trans-pent-2-enoyl-ACP + proton + Nicotinamide adenine dinucleotide - reduced -> 4-methyl-pentanoyl-ACP + Nicotinamide adenine dinucleotide in the cytosol. 4-methyl-trans-pent-2-enoyl-ACPNAD+ oxidoreductase (A-specific) (EC 1.3.1.9), encoded by B959_RS06470.
- 4-methyl-pentanoyl-ACP + proton + Malonyl-[acyl-carrier protein] -> 6-methyl-3-oxo-heptanoyl-ACP + acyl carrier protein + Carbon dioxide in the cytosol. 4-methyl-pentanoyl-ACPmalonyl-[acyl-carrier-protein] C-acyltransferase (decarboxylating) (EC 2.3.1.41), encoded by B959_RS06340 and B959_RS06335.
- 6-methyl-3-oxo-heptanoyl-ACP + proton + Nicotinamide adenine dinucleotide phosphate - reduced <-> 6-methyl-3-hydroxy-heptanoyl-ACP + Nicotinamide adenine dinucleotide phosphate in the cytosol. 6-methyl-3-oxo-heptanoyl-ACPNADP+ oxidoreductase (EC 1.1.1.100), encoded by B959_RS07555.
- 6-methyl-trans-hept-2-enoyl-ACP + proton + Nicotinamide adenine dinucleotide - reduced -> 6-methyl-heptanoyl-ACP + Nicotinamide adenine dinucleotide in the cytosol. 6-methyl-trans-hept-2-enoyl-ACPNAD+ oxidoreductase (A-specific) (EC 1.3.1.9), encoded by B959_RS06470.
- 6-methyl-heptanoyl-ACP + proton + Malonyl-[acyl-carrier protein] -> 8-methyl-3-oxo-nonanoyl-ACP + acyl carrier protein + Carbon dioxide in the cytosol. 6-methyl-heptanoyl-ACPmalonyl-[acyl-carrier-protein] C-acyltransferase (decarboxylating) (EC 2.3.1.41), encoded by B959_RS06340 and B959_RS06335.
- 8-methyl-3-oxo-nonanoyl-ACP + proton + Nicotinamide adenine dinucleotide phosphate - reduced <-> 8-methyl-3-hydroxy-nonanoyl-ACP + Nicotinamide adenine dinucleotide phosphate in the cytosol. 8-methyl-3-oxo-nonanoyl-ACPNADP+ oxidoreductase (EC 1.1.1.100), encoded by B959_RS07555.
- 8-methyl-trans-non-2-enoyl-ACP + proton + Nicotinamide adenine dinucleotide - reduced -> 8-methyl-nonanoyl-ACP + Nicotinamide adenine dinucleotide in the cytosol. 8-methyl-trans-non-2-enoyl-ACPNAD+ oxidoreductase (A-specific) (EC 1.3.1.9), encoded by B959_RS06470.
- 8-methyl-nonanoyl-ACP + proton + Malonyl-[acyl-carrier protein] -> 10-methyl-3-oxo-undecanoyl-ACP + acyl carrier protein + Carbon dioxide in the cytosol. 8-methyl-nonanoyl-ACPmalonyl-[acyl-carrier-protein] C-acyltransferase (decarboxylating) (EC 2.3.1.41), encoded by B959_RS06340 and B959_RS06335.
- 10-methyl-3-oxo-undecanoyl-ACP + proton + Nicotinamide adenine dinucleotide phosphate - reduced <-> 10-methyl-3-hydroxy-undecanoyl-ACP + Nicotinamide adenine dinucleotide phosphate in the cytosol. 10-methyl-3-oxo-undecanoyl-ACPNADP+ oxidoreductase (EC 1.1.1.100), encoded by B959_RS07555.
- 2-methylcrotonoyl-CoA(4-) + Water <-> (2S,3S)-3-hydroxy-2-methylbutanoyl-CoA(4-) in the cytosol. 2-Methylprop-2-enoyl-CoA (2-Methylbut-2-enoyl-CoA) (EC 4.2.1.17), encoded by B959_RS16190.
- (2S,3S)-3-hydroxy-2-methylbutanoyl-CoA(4-) + Nicotinamide adenine dinucleotide <-> 2-methylacetoacetyl-CoA(4-) + proton + Nicotinamide adenine dinucleotide - reduced in the cytosol. 3-hydroxyacyl-CoA dehydrogenase (2-Methylacetoacetyl-CoA) (EC 1.1.1.35), encoded by (B959_RS16190 or B959_RS13350) and B959_RS16190.
- ATP + Coenzyme A + tetradecanoate (n-C14:0) -> AMP + Diphosphate + Tetradecanoyl-CoA (n-C14:0CoA) in the cytosol. Fatty-Acid- Coenzyme A Ligase (Tetradecanoate) (EC 6.2.1.3), encoded by B959_RS15935 or B959_RS04450 or B959_RS16200.
- ATP + Coenzyme A + Hexadecanoate (n-C16:0) -> AMP + Palmitoyl-CoA (n-C16:0CoA) + Diphosphate in the cytosol. C160 Fatty Acid Activation (EC 6.2.1.3), encoded by B959_RS15935 or B959_RS04450 or B959_RS16200.
- ATP + Coenzyme A + Hexadecenoate (n-C16:1) <-> AMP + Hexadecenoyl-CoA (n-C16:1CoA) + Diphosphate in the cytosol. Fatty-Acid- Coenzyme A Ligase (Hexadecenoate), encoded by B959_RS16200 or B959_RS04450 or B959_RS15935.
- ATP + Coenzyme A + octadecanoate (n-C18:0) -> AMP + Diphosphate + Stearoyl-CoA (n-C18:0CoA) in the cytosol. C180 Fatty Acid Activation (EC 6.2.1.3), encoded by B959_RS15935 or B959_RS16200 or B959_RS04450.
- ATP + Coenzyme A + octadecenoate (n-C18:1) -> AMP + Octadecenoyl-CoA (n-C18:1CoA) + Diphosphate in the cytosol. C181 Fatty Acid Activation (EC 6.2.1.3), encoded by B959_RS04450 or B959_RS16200 or B959_RS15935.
- ATP + Coenzyme A + Fatty acid (Anteiso-C15:0) <-> fa4coa,Anteiso-C15:0 CoA Anteisopentadecanoyl-CoA + AMP + Diphosphate in the cytosol. fatty-acid--CoA ligase (ANTEISO15) (EC 6.2.1.3), encoded by B959_RS15935 or B959_RS16200 or B959_RS04450.
- ATP + Coenzyme A + Fatty acid (Anteiso-C17:0) <-> fa12coa,Anteiso-C17:0 CoA Anteisoheptadecanoyl-CoA + AMP + Diphosphate in the cytosol. fatty-acid--CoA ligase (ANTEISO17) (EC 6.2.1.3), encoded by B959_RS16200 or B959_RS04450 or B959_RS15935.
- ATP + Coenzyme A + Fatty acid (Iso-C14:0) <-> AMP + fa1coa,Iso-C14:0 CoA Isotetradecanoyl-CoA + Diphosphate in the cytosol. fatty-acid--CoA ligase (ISO14) (EC 6.2.1.3), encoded by B959_RS16200 or B959_RS04450 or B959_RS15935.
- ATP + Coenzyme A + Fatty acid (Iso-C15:0) <-> AMP + fa3coa,Iso-C15:0 CoA Isopentadecanoyl-CoA + Diphosphate in the cytosol. fatty-acid--CoA ligase (ISO15) (EC 6.2.1.3), encoded by B959_RS15935 or B959_RS16200 or B959_RS04450.
- ATP + Coenzyme A + Fatty acid (iso-C16:0) <-> AMP + fa6coa,Iso-C16:0 CoA Isohexadecanoyl-CoA + Diphosphate in the cytosol. fatty-acid--CoA ligase (ISO16) (EC 6.2.1.3), encoded by B959_RS16200 or B959_RS04450 or B959_RS15935.
- ATP + Coenzyme A + Fatty acid (Iso-C17:0) <-> AMP + fa11coa, Iso-C17:0 CoA Isoheptadecanoyl-CoA + Diphosphate in the cytosol. fatty-acid--CoA ligase (ISO17) (EC 6.2.1.3), encoded by B959_RS15935 or B959_RS16200 or B959_RS04450.
- Acetoacetyl-CoA + proton + Nicotinamide adenine dinucleotide - reduced <-> (S)-3-hydroxybutanoyl-CoA(4-) + Nicotinamide adenine dinucleotide in the cytosol. 3-hydroxyacyl-CoA dehydrogenase (acetoacetyl-CoA) (EC 1.1.1.35), encoded by B959_RS16190 and (B959_RS13350 or B959_RS16190).
- 3-Oxohexanoyl-CoA + proton + Nicotinamide adenine dinucleotide - reduced <-> (S)-3-Hydroxyhexanoyl-CoA + Nicotinamide adenine dinucleotide in the cytosol. 3-hydroxyacyl-CoA dehydrogenase (3-oxohexanoyl-CoA) (EC 1.1.1.35), encoded by B959_RS16190 and (B959_RS13350 or B959_RS16190).
- 3-Oxooctanoyl-CoA + proton + Nicotinamide adenine dinucleotide - reduced <-> (S)-3-Hydroxyoctanoyl-CoA + Nicotinamide adenine dinucleotide in the cytosol. 3-hydroxyacyl-CoA dehydrogenase (3-oxooctanoyl-CoA) (EC 1.1.1.35), encoded by (B959_RS13350 or B959_RS16190) and B959_RS16190.
- 3-Oxodecanoyl-CoA + proton + Nicotinamide adenine dinucleotide - reduced <-> (S)-3-Hydroxydecanoyl-CoA + Nicotinamide adenine dinucleotide in the cytosol. 3-hydroxyacyl-CoA dehydrogenase (3-oxodecanoyl-CoA) (EC 1.1.1.35), encoded by B959_RS16190 and (B959_RS13350 or B959_RS16190).
- 3-Oxododecanoyl-CoA + proton + Nicotinamide adenine dinucleotide - reduced <-> (S)-3-Hydroxydodecanoyl-CoA + Nicotinamide adenine dinucleotide in the cytosol. 3-hydroxyacyl-CoA dehydrogenase (3-oxododecanoyl-CoA) (EC 1.1.1.35), encoded by B959_RS16190 and (B959_RS13350 or B959_RS16190).
- 3-Oxotetradecanoyl-CoA + proton + Nicotinamide adenine dinucleotide - reduced <-> (S)-3-Hydroxytetradecanoyl-CoA + Nicotinamide adenine dinucleotide in the cytosol. 3-hydroxyacyl-CoA dehydrogenase (3-oxotetradecanoyl-CoA) (EC 1.1.1.35), encoded by (B959_RS13350 or B959_RS16190) and B959_RS16190.
- 3-oxopalmitoyl-CoA(4-) + proton + Nicotinamide adenine dinucleotide - reduced <-> (S)-3-Hydroxyhexadecanoyl-CoA + Nicotinamide adenine dinucleotide in the cytosol. 3-hydroxyacyl-CoA dehydrogenase (3-oxohexadecanoyl-CoA) (EC 1.1.1.35), encoded by (B959_RS13350 or B959_RS16190) and B959_RS16190.
- (3S)-3-Hydroxyadipyl-CoA + Nicotinamide adenine dinucleotide -> proton + Nicotinamide adenine dinucleotide - reduced + 3-Oxoadipyl-CoA in the cytosol. 3-hydroxyadipyl-CoA dehydrogenase (NADH) (EC 1.1.1.35), encoded by (B959_RS13350 or B959_RS16190) and B959_RS16190.
- Acetyl-ACP + proton + Malonyl-[acyl-carrier protein] -> acyl carrier protein + Acetoacetyl-ACP + Carbon dioxide in the cytosol. beta-ketoacyl-ACP synthase (EC 2.3.1.41), encoded by B959_RS06340 and B959_RS06335.
- Acetoacetyl-ACP + proton + Nicotinamide adenine dinucleotide phosphate - reduced <-> (3R)-3-Hydroxyacyl-[acyl-carrier protein] + Nicotinamide adenine dinucleotide phosphate in the cytosol. 3-oxoacyl-[acyl-carrier-protein] reductase (n-C4:0) (EC 1.1.1.100), encoded by B959_RS07555.
- (3R)-3-Hydroxyacyl-[acyl-carrier protein] -> But-2-enoyl-[acyl-carrier protein] + Water in the cytosol. 3-hydroxyacyl-[acyl-carrier-protein] dehydratase (n-C4:0) (EC 4.2.1.59), no gene assigned.
- But-2-enoyl-[acyl-carrier protein] + proton + Nicotinamide adenine dinucleotide - reduced -> Butyryl-ACP (n-C4:0ACP) + Nicotinamide adenine dinucleotide in the cytosol. enoyl-[acyl-carrier-protein] reductase (NADH) (n-C4:0) (EC 1.3.1.9), encoded by B959_RS06470.
- Butyryl-ACP (n-C4:0ACP) + proton + Malonyl-[acyl-carrier protein] -> 3-Oxohexanoyl-[acyl-carrier protein] + acyl carrier protein + Carbon dioxide in the cytosol. 3-oxoacyl-[acyl-carrier-protein] synthase (n-C6:0) (EC 2.3.1.41), encoded by B959_RS06335 and B959_RS06340.
- 3-Oxohexanoyl-[acyl-carrier protein] + proton + Nicotinamide adenine dinucleotide phosphate - reduced <-> (R)-3-Hydroxyhexanoyl-[acyl-carrier protein] + Nicotinamide adenine dinucleotide phosphate in the cytosol. 3-oxoacyl-[acyl-carrier-protein] reductase (n-C6:0) (EC 1.1.1.100), encoded by B959_RS07555.
- (R)-3-Hydroxyhexanoyl-[acyl-carrier protein] -> Water + trans-Hex-2-enoyl-[acyl-carrier protein] in the cytosol. 3-hydroxyacyl-[acyl-carrier-protein] dehydratase (n-C6:0) (EC 4.2.1.59), no gene assigned.
- proton + Nicotinamide adenine dinucleotide - reduced + trans-Hex-2-enoyl-[acyl-carrier protein] -> Hexanoyl-ACP (n-C6:0ACP) + Nicotinamide adenine dinucleotide in the cytosol. enoyl-[acyl-carrier-protein] reductase (NADH) (n-C6:0) (EC 1.3.1.9), encoded by B959_RS06470.
- proton + Hexanoyl-ACP (n-C6:0ACP) + Malonyl-[acyl-carrier protein] -> 3-Oxooctanoyl-[acyl-carrier protein] + acyl carrier protein + Carbon dioxide in the cytosol. 3-oxoacyl-[acyl-carrier-protein] synthase (n-C8:0) (EC 2.3.1.41), encoded by B959_RS06340 and B959_RS06335.
- 3-Oxooctanoyl-[acyl-carrier protein] + proton + Nicotinamide adenine dinucleotide phosphate - reduced <-> (R)-3-Hydroxyoctanoyl-[acyl-carrier protein] + Nicotinamide adenine dinucleotide phosphate in the cytosol. 3-oxoacyl-[acyl-carrier-protein] reductase (n-C8:0) (EC 1.1.1.100), encoded by B959_RS07555.
- (R)-3-Hydroxyoctanoyl-[acyl-carrier protein] -> Water + trans-Oct-2-enoyl-[acyl-carrier protein] in the cytosol. 3-hydroxyacyl-[acyl-carrier-protein] dehydratase (n-C8:0) (EC 4.2.1.59), no gene assigned.
- proton + Nicotinamide adenine dinucleotide - reduced + trans-Oct-2-enoyl-[acyl-carrier protein] -> Nicotinamide adenine dinucleotide + Octanoyl-ACP (n-C8:0ACP) in the cytosol. enoyl-[acyl-carrier-protein] reductase (NADH) (n-C8:0) (EC 1.3.1.9), encoded by B959_RS06470.
- proton + Malonyl-[acyl-carrier protein] + Octanoyl-ACP (n-C8:0ACP) -> 3-Oxodecanoyl-[acyl-carrier protein] + acyl carrier protein + Carbon dioxide in the cytosol. 3-oxoacyl-[acyl-carrier-protein] synthase (n-C10:0) (EC 2.3.1.41), encoded by B959_RS06335 and B959_RS06340.
- 3-Oxodecanoyl-[acyl-carrier protein] + proton + Nicotinamide adenine dinucleotide phosphate - reduced <-> (R)-3-Hydroxydecanoyl-[acyl-carrier protein] + Nicotinamide adenine dinucleotide phosphate in the cytosol. 3-oxoacyl-[acyl-carrier-protein] reductase (n-C10:0) (EC 1.1.1.100), encoded by B959_RS07555.
- (R)-3-Hydroxydecanoyl-[acyl-carrier protein] -> Water + trans-Dec-2-enoyl-[acyl-carrier protein] in the cytosol. 3-hydroxyacyl-[acyl-carrier-protein] dehydratase (n-C10:0) (EC 4.2.1.59), no gene assigned.
- proton + Nicotinamide adenine dinucleotide - reduced + trans-Dec-2-enoyl-[acyl-carrier protein] -> Decanoyl-ACP (n-C10:0ACP) + Nicotinamide adenine dinucleotide in the cytosol. enoyl-[acyl-carrier-protein] reductase (NADH) (n-C10:0) (EC 1.3.1.9), encoded by B959_RS06470.
- Decanoyl-ACP (n-C10:0ACP) + proton + Malonyl-[acyl-carrier protein] -> 3-Oxododecanoyl-[acyl-carrier protein] + acyl carrier protein + Carbon dioxide in the cytosol. 3-oxoacyl-[acyl-carrier-protein] synthase (n-C12:0) (EC 2.3.1.41), encoded by B959_RS06340 and B959_RS06335.
- 3-Oxododecanoyl-[acyl-carrier protein] + proton + Nicotinamide adenine dinucleotide phosphate - reduced <-> (R)-3-Hydroxydodecanoyl-[acyl-carrier protein] + Nicotinamide adenine dinucleotide phosphate in the cytosol. 3-oxoacyl-[acyl-carrier-protein] reductase (n-C12:0) (EC 1.1.1.100), encoded by B959_RS07555.
- (R)-3-Hydroxydodecanoyl-[acyl-carrier protein] -> Water + trans-Dodec-2-enoyl-[acyl-carrier protein] in the cytosol. 3-hydroxyacyl-[acyl-carrier-protein] dehydratase (n-C12:0) (EC 4.2.1.59), no gene assigned.
- proton + Nicotinamide adenine dinucleotide - reduced + trans-Dodec-2-enoyl-[acyl-carrier protein] -> Dodecanoyl-ACP (n-C12:0ACP) + Nicotinamide adenine dinucleotide in the cytosol. enoyl-[acyl-carrier-protein] reductase (NADH) (n-C12:0) (EC 1.3.1.9), encoded by B959_RS06470.
- Dodecanoyl-ACP (n-C12:0ACP) + proton + Malonyl-[acyl-carrier protein] -> 3-Oxotetradecanoyl-[acyl-carrier protein] + acyl carrier protein + Carbon dioxide in the cytosol. 3-oxoacyl-[acyl-carrier-protein] synthase (n-C14:0) (EC 2.3.1.41), encoded by B959_RS06335 and B959_RS06340.
- 3-Oxotetradecanoyl-[acyl-carrier protein] + proton + Nicotinamide adenine dinucleotide phosphate - reduced <-> (R)-3-Hydroxytetradecanoyl-[acyl-carrier protein] + Nicotinamide adenine dinucleotide phosphate in the cytosol. 3-oxoacyl-[acyl-carrier-protein] reductase (n-C14:0) (EC 1.1.1.100), encoded by B959_RS07555.
- (R)-3-Hydroxytetradecanoyl-[acyl-carrier protein] -> Water + trans-Tetradec-2-enoyl-[acyl-carrier protein] in the cytosol. 3-hydroxyacyl-[acyl-carrier-protein] dehydratase (n-C14:0) (EC 4.2.1.59), no gene assigned.
- proton + Nicotinamide adenine dinucleotide - reduced + trans-Tetradec-2-enoyl-[acyl-carrier protein] -> Myristoyl-ACP (n-C14:0ACP) + Nicotinamide adenine dinucleotide in the cytosol. enoyl-[acyl-carrier-protein] reductase (NADH) (n-C14:0) (EC 1.3.1.9), encoded by B959_RS06470.
- proton + Malonyl-[acyl-carrier protein] + Myristoyl-ACP (n-C14:0ACP) -> 3-Oxohexadecanoyl-[acyl-carrier protein] + acyl carrier protein + Carbon dioxide in the cytosol. 3-oxoacyl-[acyl-carrier-protein] synthase (n-C16:0) (EC 2.3.1.41), encoded by B959_RS06335 and B959_RS06340.
- 3-Oxohexadecanoyl-[acyl-carrier protein] + proton + Nicotinamide adenine dinucleotide phosphate - reduced <-> R-3-hydroxypalmitoyl-[acyl-carrier protein] + Nicotinamide adenine dinucleotide phosphate in the cytosol. 3-oxoacyl-[acyl-carrier-protein] reductase (n-C16:0) (EC 1.1.1.100), encoded by B959_RS07555.
- R-3-hydroxypalmitoyl-[acyl-carrier protein] -> Water + trans-Hexadec-2-enoyl-[acyl-carrier protein] in the cytosol. 3-hydroxyacyl-[acyl-carrier-protein] dehydratase (n-C16:0) (EC 4.2.1.59), no gene assigned.
- proton + Nicotinamide adenine dinucleotide - reduced + trans-Hexadec-2-enoyl-[acyl-carrier protein] -> Nicotinamide adenine dinucleotide + Palmitoyl-ACP (n-C16:0ACP) in the cytosol. enoyl-[acyl-carrier-protein] reductase (NADH) (n-C16:0) (EC 1.3.1.9), encoded by B959_RS06470.
- proton + Malonyl-[acyl-carrier protein] + Palmitoyl-ACP (n-C16:0ACP) -> 3-Oxooctadecanoyl-[acyl-carrier protein] + acyl carrier protein + Carbon dioxide in the cytosol. 3-oxoacyl-[acyl-carrier-protein] synthase (n-C18:0) (EC 2.3.1.41), encoded by B959_RS06340 and B959_RS06335.
- 3-Oxooctadecanoyl-[acyl-carrier protein] + proton + Nicotinamide adenine dinucleotide phosphate - reduced <-> (R)-3-Hydroxyoctadecanoyl-[acyl-carrier protein] + Nicotinamide adenine dinucleotide phosphate in the cytosol. 3-oxoacyl-[acyl-carrier-protein] reductase (n-C18:0) (EC 1.1.1.100), encoded by B959_RS07555.
- (R)-3-Hydroxyoctadecanoyl-[acyl-carrier protein] -> Water + trans-octadec-2-enoyl-[acyl-carrier protein] in the cytosol. 3-hydroxyacyl-[acyl-carrier-protein] dehydratase (n-C18:0) (EC 4.2.1.59), no gene assigned.
- proton + Nicotinamide adenine dinucleotide - reduced + trans-octadec-2-enoyl-[acyl-carrier protein] -> Nicotinamide adenine dinucleotide + Octadecanoyl-ACP (n-C18:0ACP) in the cytosol. enoyl-[acyl-carrier-protein] reductase (NADH) (n-C18:0) (EC 1.3.1.9), encoded by B959_RS06470.